AGORA2 Enterobacter asburiae L1: Vitamin B2 metabolism
Organism: Enterobacter asburiae L1
13 reactions and 12 genes.

reaction | equation | compartment | EC | gene rule | PMID
3,4-Dihydroxy-2-butanone-4-phosphate synthase | D-ribulose 5-phosphate(2-) => 3,4-dihydroxy-2-butanone 4-phosphate + Formate + H+ | cytosol | 4.1.99.12 | DI57_RS06515 and DI57_RS00255 | -
riboflavin synthase | 4-(1-D-Ribitylamino)-5-aminouracil + 3,4-dihydroxy-2-butanone 4-phosphate => 6,7-Dimethyl-8-(1-D-ribityl)lumazine + 2 H2O + phosphate | cytosol | 2.5.1.9 | DI57_RS13710 | -
riboflavin synthase | 2 6,7-Dimethyl-8-(1-D-ribityl)lumazine => 4-(1-D-Ribitylamino)-5-aminouracil + Riboflavin | cytosol | 2.5.1.9 | DI57_RS09390 | -
Riboflavin Kinase | ATP + Riboflavin => ADP + FMN + H+ | cytosol | 2.7.1.26 | DI57_RS15110 and DI57_RS15110 | -
FMN Adenylyltransferase | ATP + FMN + H+ => FAD + Diphosphate | cytosol | 2.7.7.2 | DI57_RS15110 and DI57_RS15110 | -
FMN reductase | FMN + H+ + NADH => Reduced FMN + NAD+ | cytosol | 1.5.1.29 | DI57_RS11040 | -
Ferroxidase | 4 Fe2+ + 4 H+ + O2 => 4 Fe3+ + 2 H2O | cytosol | 1.16.3.1 | DI57_RS11810 | -
GTP cyclohydrolase II | GTP + 3 H2O => 2,5-Diamino-6-hydroxy-4-(5-phosphoribosylamino)-pyrimidine + Formate + 2 H+ + Diphosphate | cytosol | 3.5.4.25 | DI57_RS06515 | -
diaminohydroxyphosphoribosylaminopyrimidine deaminase | 2,5-Diamino-6-hydroxy-4-(5-phosphoribosylamino)-pyrimidine + H2O + H+ => 5-Amino-6-(5-phosphoribosylamino)uracil + Ammonium | cytosol | 3.5.4.26 | DI57_RS13715 and DI57_RS13715 | -
5-amino-6-(5-phosphoribosylamino)uracil reductase | 5-Amino-6-(5-phosphoribosylamino)uracil + H+ + NADPH => 5-Amino-6-(5-phosphoribitylamino)uracil + NADP+ | cytosol | 1.1.1.193 | DI57_RS13715 | -
pyrimidine phosphatase | 5-Amino-6-(5-phosphoribitylamino)uracil + H2O => 4-(1-D-Ribitylamino)-5-aminouracil + phosphate | cytosol | 3.1.3.- | - | -
GTP diphosphokinase | ATP + GTP => AMP + Guanosine 3-diphosphate 5-triphosphate + H+ | cytosol | 2.7.6.5 | DI57_RS01380 or DI57_RS17975 | -
5-Nucleotidase (dTMP) | H2O + NMN => phosphate + N-Ribosylnicotinamide | cytosol | 3.1.3.35, 3.1.3.5, 3.1.3.89 | DI57_RS13335 or DI57_RS16890 | -

Genes: DI57_RS13715, DI57_RS06515, DI57_RS00255, DI57_RS11810, DI57_RS15110, DI57_RS11040, DI57_RS01380, DI57_RS17975, DI57_RS13335, DI57_RS16890, DI57_RS13710, DI57_RS09390